Arginine and proline metabolism in Dolosigranulum pigrum
Subsystem of 29394.120 (emmamglass/ProbioticsAndWomensHealth), a genome-scale metabolic model of Dolosigranulum pigrum. It holds 13 reactions and 16 genes.
The model file names no subsystems; reactions are grouped by the subsystem or pathway that their identifiers have in BiGG, VMH, KEGG or MetaCyc, so a group may be only a fragment of its pathway.
Identifiers like spi:MGAS10750_Spy1788 are KEGG genes, often of other species, which seem to stand in for this genome's matching genes.

1. 4-Guanidinobutanamide amidohydrolase, EC 3.5.1.4
   4-Guanidinobutanamide + H2O -> 4-Guanidinobutanoate + NH3  (cytosol)
   Genes: spi:MGAS10750_Spy1788 or dpm:FNV33_01390 or vei:Veis_0353 or lagg:B0E33_10030 or dpm:FNV33_01315

2. 5-Aminopentanoate:lipoate oxidoreductase (cyclizing), EC 1.21.4.1
   (R)-Lipoic acid + 5-Aminopentanoate <-> D-Proline + Dihydrolipoate  (cytosol)
   Genes: ccha:ELD05_12230 or ctyk:CTK_C02890 or dpm:FNV33_08285

3. N4-Acetylaminobutanal:NAD+ oxidoreductase, EC 1.2.1.3
   N4-Acetylaminobutanal + H2O + NAD <-> 4-Acetamidobutanoate + NADH + 2 H+  (cytosol)
   Genes: dpm:FNV33_04430

4. 4-Aminobutyraldehyde:NAD+ oxidoreductase, EC 1.2.1.3
   4-Aminobutanal + H2O + NADP <-> GABA + NADPH + 2 H+  (cytosol)
   Genes: dpm:FNV33_04430

5. 1-pyrroline dehydrogenase, EC 1.2.1.-, 1.2.1.19, 1.2.1.3
   H2O + NAD + 4-Aminobutanal <-> NADH + 2 H+ + GABA  (cytosol)
   Genes: dpm:FNV33_04430

6. Creatinine iminohydrolase, EC 3.5.4.1, 3.5.4.21
   Creatinine + H2O + H+ <-> N-Methylhydantoin + NH3  (cytosol)
   Genes: htq:FRZ44_21780 or rhl:LPU83_pLPU83d0406

7. Acetyl-Coa:Putrescine N-Acetyltransferase, EC 2.3.1.57
   Putrescine + Acetyl-CoA -> N-Acetylputrescine + CoA + H+  (cytosol)
   Genes: paek:D3873_00705

8. Urea-1-carboxylate amidohydrolase, EC 3.5.1.54
   Allophanate + H2O + 3 H+ -> 2 CO2 + 2 NH3  (cytosol)
   Genes: ndp:E2C04_14660

9. ARGININE-DEIMINASE-RXN, EC 3.5.3.6
   L-Arginine + H2O -> Citrulline + NH3  (cytosol)
   Genes: dpm:FNV33_02075

10. N-acetyl-L-citrulline amidohydrolase, EC 3.5.1.16
   N-Acetyl-L-citrulline + H2O <-> Acetate + Citrulline  (cytosol)
   Genes: smi:BN406_00373

11. 2-N-acetyl-L-ornithine amidohydrolase, EC 3.5.1.14, 3.5.1.16
   N-Acetylornithine + H2O <-> Ornithine + Acetate  (cytosol)
   Genes: smi:BN406_00373

12. Carbamoyl-phosphate:L-ornithine carbamoyltransferase, EC 2.1.3.3
   Ornithine + Carbamoylphosphate -> Phosphate + H+ + Citrulline  (cytosol)
   Genes: dpm:FNV33_02080

13. Proline dehydrogenase, EC 1.5.99.8
   L-Proline + FAD <-> 1-Pyrroline-5-carboxylate + H+ + FADH2  (cytosol)

Genes: spi:MGAS10750_Spy1788, dpm:FNV33_01390, vei:Veis_0353, lagg:B0E33_10030, dpm:FNV33_01315, ccha:ELD05_12230, ctyk:CTK_C02890, dpm:FNV33_08285, dpm:FNV33_04430, htq:FRZ44_21780, rhl:LPU83_pLPU83d0406, paek:D3873_00705, ndp:E2C04_14660, dpm:FNV33_02075, smi:BN406_00373, dpm:FNV33_02080